One subsystem of Quek2008 - Genome-scale metabolic network of Mus musculus (ankueken/concordant_complexes), a genome-scale metabolic model of an organism or community that the file does not name: 11 reactions.
The model file names no subsystems; reactions are grouped by the subsystem or pathway that their identifiers have in BiGG, VMH, KEGG or MetaCyc, so a group may be only a fragment of its pathway.

reaction | equation | compartment | EC | gene rule | PMID
2-Acetolactate pyruvate-lyase (carboxylating) | 2 Pyruvate → CO2 + 2-Acetolactate | cytosol | - | - | -
CoA:apo-[acyl-carrier-protein] pantetheinephosphotransferase | Apo-[acyl-carrier-protein] → Adenosine 3',5'-bisphosphate + Acyl-carrier protein | cytosol | - | - | -
ATP:pantothenate 4'-phosphotransferase | ATP + Pantetheine → ADP + Pantetheine 4'-phosphate | cytosol | - | - | -
ATP:pantetheine-4'-phosphate adenylyltransferase | ATP + Pantetheine 4'-phosphate → Pyrophosphate + Dephospho-CoA | cytosol | - | - | -
ATP:dephospho-CoA 3'-phosphotransferase | ATP + Dephospho-CoA → ADP | cytosol | - | - | -
Dephospho-CoA nucleotidohydrolase | H2O + Dephospho-CoA ⇌ AMP + Pantetheine 4'-phosphate | cytosol | - | - | -
(R)-pantetheine amidohydrolase | H2O + Pantetheine → Pantothenate + Cysteamine | cytosol | - | - | -
ATP:pantothenate 4'-phosphotransferase | ATP + Pantothenate → ADP + D-4'-Phosphopantothenate | cytosol | - | - | -
(R)-4'-Phosphopantothenate:L-cysteine ligase | ATP + L-Cysteine + D-4'-Phosphopantothenate → Pyrophosphate + AMP + (R)-4'-Phosphopantothenoyl-L-cysteine | cytosol | - | - | -
N-[(R)-4'-Phosphopantothenoyl]-L-cysteine carboxy-lyase | (R)-4'-Phosphopantothenoyl-L-cysteine → CO2 + Pantetheine 4'-phosphate | cytosol | - | - | -
ATP:pantothenate 4'-phosphotransferase | ATP + N-((R)-Pantothenoyl)-L-cysteine → ADP + (R)-4'-Phosphopantothenoyl-L-cysteine | cytosol | - | - | -

Subsystem: Pantothenate and CoA biosynthesis